Cell Envelope Biosynthesis in Pseudomonas putida KT2440
Subsystem of m9-EX_glc_e7.44-EX_h2o2_e0.5-oxidative_stress_7minContext_Model (extrevaro/e-merlin), a genome-scale metabolic model of Pseudomonas putida KT2440. It holds 98 reactions and 40 genes.
The model file names no subsystems; reactions are grouped by the subsystem or pathway that their identifiers have in BiGG, VMH, KEGG or MetaCyc, so a group may be only a fragment of its pathway.

reaction | equation | compartment | EC | gene rule | PMID
Ethanolamine ammonia-lyase | Ethanolamine -> Acetaldehyde + Ammonium | cytosol | 4.3.1.7 | PP_0542 and PP_0543 | -
Fatty-acid-CoA ligase (decanoate transport via vectoral Co-A coupling) | ATP C10H12N5O13P3 [cytosol] + CoA [cytosol] + Decanoate (n-C10:0) [periplasm] + H+ [periplasm] -> AMP C10H12N5O7P [cytosol] + Decanoyl-CoA (n-C10:0CoA) [cytosol] + H+ [cytosol] + Diphosphate [cytosol] | several | - | PP_2213 or PP_4549 or PP_4550 | -
Fatty-acid-CoA thioesterase (decanoate) | Decanoyl-CoA (n-C10:0CoA) + H2O -> CoA + Decanoate (n-C10:0) + H+ | cytosol | 3.1.2.2 | PP_4762 | -
Fatty-acid-CoA ligase (dodecanoate transport via vectoral Co-A coupling) | ATP C10H12N5O13P3 [cytosol] + CoA [cytosol] + Dodecanoate (n-C12:0) [periplasm] + H+ [periplasm] -> AMP C10H12N5O7P [cytosol] + Dodecanoyl-CoA (n-C12:0CoA) [cytosol] + H+ [cytosol] + Diphosphate [cytosol] | several | - | PP_2213 or PP_4549 or PP_4550 | -
Fatty-acid-CoA thioesterase (dodecanoate) | Dodecanoyl-CoA (n-C12:0CoA) + H2O -> CoA + Dodecanoate (n-C12:0) + H+ | cytosol | 3.1.2.2 | PP_4762 | -
Fatty-acid-CoA ligase (tetradecanoate transport via vectoral Co-A coupling) | ATP C10H12N5O13P3 [cytosol] + CoA [cytosol] + H+ [periplasm] + Tetradecanoate (n-C14:0) [periplasm] -> AMP C10H12N5O7P [cytosol] + H+ [cytosol] + Diphosphate [cytosol] + Tetradecanoyl-CoA (n-C14:0CoA) [cytosol] | several | - | PP_2213 or PP_4549 or PP_4550 | -
Fatty-acid-CoA thioesterase (tetradecanoate) | H2O + Tetradecanoyl-CoA (n-C14:0CoA) -> CoA + H+ + Tetradecanoate (n-C14:0) | cytosol | 3.1.2.2 | PP_4762 | -
Fatty-acid-CoA ligase (tetradecenoate transport via vectoral Co-A coupling) | ATP C10H12N5O13P3 [cytosol] + CoA [cytosol] + H+ [periplasm] + Tetradecenoate (n-C14:1) [periplasm] -> AMP C10H12N5O7P [cytosol] + H+ [cytosol] + Diphosphate [cytosol] + Tetradecenoyl-CoA (n-C14:1CoA) [cytosol] | several | - | PP_2213 or PP_4549 or PP_4550 | -
Fatty-acid-CoA thioesterase (tetradecenoate) | H2O + Tetradecenoyl-CoA (n-C14:1CoA) -> CoA + H+ + Tetradecenoate (n-C14:1) | cytosol | - | PP_4762 | -
Fatty-acid-CoA ligase (hexadecanoate transport via vectoral Co-A coupling) | ATP C10H12N5O13P3 [cytosol] + CoA [cytosol] + H+ [periplasm] + Hexadecanoate (n-C16:0) [periplasm] -> AMP C10H12N5O7P [cytosol] + H+ [cytosol] + Palmitoyl-CoA (n-C16:0CoA) [cytosol] + Diphosphate [cytosol] | several | - | PP_2213 or PP_4549 or PP_4550 | -
Fatty-acid-CoA thioesterase (hexadecanoate) | H2O + Palmitoyl-CoA (n-C16:0CoA) -> CoA + H+ + Hexadecanoate (n-C16:0) | cytosol | 3.1.2.2, 3.1.2.22 | PP_0418 or PP_4762 | -
Fatty-acid-CoA ligase (hexadecenoate transport via vectoral Co-A coupling) | ATP C10H12N5O13P3 [cytosol] + CoA [cytosol] + H+ [periplasm] + Hexadecenoate (n-C16:1) [periplasm] -> AMP C10H12N5O7P [cytosol] + H+ [cytosol] + Hexadecenoyl-CoA (n-C16:1CoA) [cytosol] + Diphosphate [cytosol] | several | - | PP_2213 or PP_4549 or PP_4550 | -
Fatty-acid-CoA thioesterase (hexadecenoate) | H2O + Hexadecenoyl-CoA (n-C16:1CoA) -> CoA + H+ + Hexadecenoate (n-C16:1) | cytosol | - | PP_4762 | -
Fatty-acid-CoA ligase (octadecanoate transport via vectoral Co-A coupling) | ATP C10H12N5O13P3 [cytosol] + CoA [cytosol] + H+ [periplasm] + Octadecanoate (n-C18:0) [periplasm] -> AMP C10H12N5O7P [cytosol] + H+ [cytosol] + Diphosphate [cytosol] + Stearoyl-CoA (n-C18:0CoA) [cytosol] | several | - | PP_2213 or PP_4549 or PP_4550 | -
Fatty-acid-CoA thioesterase (octadecanoate) | H2O + Stearoyl-CoA (n-C18:0CoA) -> CoA + H+ + Octadecanoate (n-C18:0) | cytosol | 3.1.2.2 | PP_4762 | -
Fatty-acid-CoA ligase (octadecenoate transport via vectoral Co-A coupling) | ATP C10H12N5O13P3 [cytosol] + CoA [cytosol] + H+ [periplasm] + Octadecenoate (n-C18:1) [periplasm] -> AMP C10H12N5O7P [cytosol] + H+ [cytosol] + Octadecenoyl-CoA (n-C18:1CoA) [cytosol] + Diphosphate [cytosol] | several | - | PP_2213 or PP_4549 or PP_4550 | -
Fatty-acid-CoA thioesterase (octadecenoate) | H2O + Octadecenoyl-CoA (n-C18:1CoA) -> CoA + H+ + Octadecenoate (n-C18:1) | cytosol | - | PP_4762 | -
Fatty-acid-CoA ligase (hexanoate transport via vectoral Co-A coupling) | ATP C10H12N5O13P3 [cytosol] + CoA [cytosol] + H+ [periplasm] + Hexanoate (n-C6:0) [periplasm] -> AMP C10H12N5O7P [cytosol] + H+ [cytosol] + Hexanoyl-CoA (n-C6:0CoA) [cytosol] + Diphosphate [cytosol] | several | - | PP_2213 or PP_4549 or PP_4550 | -
Fatty-acid-CoA thioesterase (hexanoate) | H2O + Hexanoyl-CoA (n-C6:0CoA) -> CoA + H+ + Hexanoate (n-C6:0) | cytosol | - | PP_4762 | -
Fatty-acid-CoA ligase (octanoate transport via vectoral Co-A coupling) | ATP C10H12N5O13P3 [cytosol] + CoA [cytosol] + H+ [periplasm] + Octanoate (n-C8:0) [periplasm] -> AMP C10H12N5O7P [cytosol] + H+ [cytosol] + Octanoyl-CoA (n-C8:0CoA) [cytosol] + Diphosphate [cytosol] | several | - | PP_2213 or PP_4549 or PP_4550 | -
Fatty-acid-CoA thioesterase (octanoate) | H2O + Octanoyl-CoA (n-C8:0CoA) -> CoA + H+ + Octanoate (n-C8:0) | cytosol | - | PP_4762 | -
Glucosamine-1-phosphate N-acetyltransferase | Acetyl-CoA + D-Glucosamine 1-phosphate -> N-Acetyl-D-glucosamine 1-phosphate + CoA + H+ | cytosol | 2.3.1.157, 2.3.1.4 | PP_5411 | -
UDP-N-acetylglucosamine diphosphorylase | N-Acetyl-D-glucosamine 1-phosphate + H+ + UTP C9H11N2O15P3 -> Diphosphate + UDP-N-acetyl-D-glucosamine | cytosol | 2.7.7.23 | PP_5411 | -
UDP-N-acetylglucosamine 2-epimerase | UDP-N-acetyl-D-glucosamine <-> UDP-N-acetyl-D-mannosamine | cytosol | 5.1.3.14 | PP_1811 | -
UDP-N-acetylglucosamine 1-carboxyvinyltransferase | Phosphoenolpyruvate + UDP-N-acetyl-D-glucosamine -> Phosphate + UDP-N-acetyl-3-O-(1-carboxyvinyl)-D-glucosamine | cytosol | 2.5.1.7 | PP_0964 | -
UDP-N-acetylenolpyruvoylglucosamine reductase | H+ + NADPH + UDP-N-acetyl-3-O-(1-carboxyvinyl)-D-glucosamine -> NADP+ + UDP-N-acetylmuramate | cytosol | 1.3.1.98 | PP_1904 or PP_3745 | -
UDP-N-acetylmuramoyl-L-alanine synthetase | L-Alanine + ATP C10H12N5O13P3 + UDP-N-acetylmuramate -> ADP C10H12N5O10P2 + H+ + Phosphate + UDP-N-acetylmuramoyl-L-alanine | cytosol | 6.3.2.8 | PP_0547 or PP_1338 | -
UDP-N-acetylmuramoyl-L-alanyl-D-glutamate synthetase | ATP C10H12N5O13P3 + D-Glutamate + UDP-N-acetylmuramoyl-L-alanine -> ADP C10H12N5O10P2 + H+ + Phosphate + UDP-N-acetylmuramoyl-L-alanyl-D-glutamate | cytosol | 6.3.2.9 | PP_1335 | -
UDP-N-acetylmuramoyl-L-alanyl-D-glutamyl-meso-2,6-diaminopimelate synthetase | Meso-2,6-Diaminoheptanedioate + ATP C10H12N5O13P3 + UDP-N-acetylmuramoyl-L-alanyl-D-glutamate -> ADP C10H12N5O10P2 + H+ + Phosphate + UDP-N-acetylmuramoyl-L-alanyl-D-gamma-glutamyl-meso-2,6-diaminopimelate | cytosol | 6.3.2.13 | PP_1332 | -
UDP-N-acetylmuramoyl-L-alanyl-D-glutamyl-meso-2,6-diaminopimeloyl-D-alanyl-D-alanine synthetase | D-Alanyl-D-alanine + ATP C10H12N5O13P3 + UDP-N-acetylmuramoyl-L-alanyl-D-gamma-glutamyl-meso-2,6-diaminopimelate -> ADP C10H12N5O10P2 + H+ + Phosphate + UDP-N-acetylmuramoyl-L-alanyl-D-glutamyl-meso-2,6-diaminopimeloyl-D-alanyl-D-alanine | cytosol | 6.3.2.10 | PP_1333 | -
Phospho-N-acetylmuramoyl-pentapeptide-transferase (meso-2,6-diaminopimelate) | Undecaprenyl phosphate + UDP-N-acetylmuramoyl-L-alanyl-D-glutamyl-meso-2,6-diaminopimeloyl-D-alanyl-D-alanine -> Undecaprenyl-diphospho-N-acetylmuramoyl-L-alanyl-D-glutamyl-meso-2,6-diaminopimeloyl-D-alanyl-D-alanine + UMP C9H11N2O9P | cytosol | 2.7.8.13 | PP_1334 | -
UDP-N-acetylglucosamine-N-acetylmuramyl-(pentapeptide)pyrophosphoryl-undecaprenol N-acetylglucosamine transferase | UDP-N-acetyl-D-glucosamine + Undecaprenyl-diphospho-N-acetylmuramoyl-L-alanyl-D-glutamyl-meso-2,6-diaminopimeloyl-D-alanyl-D-alanine -> H+ + Undecaprenyl-diphospho-N-acetylmuramoyl-(N-acetylglucosamine)-L-ala-D-glu-meso-2,6-diaminopimeloyl-D-ala-D-ala + UDP C9H11N2O12P2 | cytosol | 2.4.1.227 | PP_1337 | -
UDP-N-acetylglucosamine:undecaprenylphosphate N-acetylglucosamine -1-phosphate transferase | UDP-N-acetyl-D-glucosamine + Undecaprenyl phosphate -> UMP C9H11N2O9P + Undecaprenyl diphospho N-acetyl-glucosamine | cytosol | - | PP_1804 | -
UTP-glucose-1-phosphate uridylyltransferase (irreversible) | D-Glucose 1-phosphate + H+ + UTP C9H11N2O15P3 -> Diphosphate + UDPglucose | cytosol | 2.7.7.64, 2.7.7.9 | PP_3821 | -
Glutamine-fructose-6-phosphate transaminase | D-Fructose 6-phosphate + L-Glutamine -> D-Glucosamine 6-phosphate + L-Glutamate | cytosol | 2.6.1.16 | PP_5409 | -
Phosphoglucosamine mutase | D-Glucosamine 1-phosphate <-> D-Glucosamine 6-phosphate | cytosol | 5.4.2.10 | PP_4716 or PP_5288 | -
Glutamate racemase | D-Glutamate <-> L-Glutamate | cytosol | 5.1.1.3 | PP_0736 | -
Mannose-1-phosphate guanylyltransferase (GDP) | GDP C10H12N5O11P2 + H+ + D-Mannose 1-phosphate -> GDP-D-mannose + Phosphate | cytosol | 2.7.7.22 | PP_1277 or PP_1776 | -
DTDP-4-dehydrorhamnose 3,5-epimerase | DTDP-4-dehydro-6-deoxy-D-glucose -> DTDP-4-dehydro-6-deoxy-L-mannose | cytosol | 5.1.3.13 | PP_0265 or PP_1782 | -
Undecaprenyl-diphosphatase | H2O + Undecaprenyl diphosphate -> H+ + Phosphate + Undecaprenyl phosphate | cytosol | - | PP_2862 | -
Undecaprenyl-diphosphatase (periplasm) | H2O + Undecaprenyl diphosphate -> H+ + Phosphate + Undecaprenyl phosphate | periplasm | - | PP_2862 | -
D-alanine-D-alanine ligase (reversible) | 2 D-Alanine + ATP C10H12N5O13P3 <-> ADP C10H12N5O10P2 + D-Alanyl-D-alanine + H+ + Phosphate | cytosol | 6.3.2.4 | PP_1339 or PP_4346 | -
3-oxoacyl-[acyl-carrier-protein] reductase (n-C4:0) | Acetoacetyl-ACP + H+ + NADPH <-> (3R)-3-Hydroxyacyl-[acyl-carrier protein] + NADP+ | cytosol | 1.1.1.100 | PP_1914 | -
3-hydroxyacyl-[acyl-carrier-protein] dehydratase (n-C4:0) | (3R)-3-Hydroxyacyl-[acyl-carrier protein] -> But-2-enoyl-[acyl-carrier protein] + H2O | cytosol | 4.2.1.58 | PP_1602 or PP_4174 | -
Enoyl-[acyl-carrier-protein] reductase (NADPH) (n-C4:0) | But-2-enoyl-[acyl-carrier protein] + H+ + NADPH -> Butyryl-ACP (n-C4:0ACP) + NADP+ | cytosol | 2.3.1.86 | - | -
3-oxoacyl-[acyl-carrier-protein] synthase (n-C6:0) | Butyryl-ACP (n-C4:0ACP) + H+ + Malonyl-[acyl-carrier protein] -> 3-Oxohexanoyl-[acyl-carrier protein] + Acyl carrier protein + CO2 | cytosol | 2.3.1.86 | PP_1916 or PP_3303 or PP_4175 | -
3-oxoacyl-[acyl-carrier-protein] reductase (n-C6:0) | 3-Oxohexanoyl-[acyl-carrier protein] + H+ + NADPH <-> (R)-3-Hydroxyhexanoyl-[acyl-carrier protein] + NADP+ | cytosol | 1.1.1.100, 2.3.1.-, 2.3.1.85 | PP_1914 | -
3-hydroxyacyl-[acyl-carrier-protein] dehydratase (n-C6:0) | (R)-3-Hydroxyhexanoyl-[acyl-carrier protein] -> H2O + Trans-Hex-2-enoyl-[acyl-carrier protein] | cytosol | 2.3.1.-, 2.3.1.85, 2.3.1.86 | PP_1602 or PP_4174 | -
Enoyl-[acyl-carrier-protein] reductase (NADPH) (n-C6:0) | H+ + NADPH + Trans-Hex-2-enoyl-[acyl-carrier protein] -> Hexanoyl-ACP (n-C6:0ACP) + NADP+ | cytosol | 2.3.1.86 | - | -
3-oxoacyl-[acyl-carrier-protein] synthase (n-C8:0) | H+ + Hexanoyl-ACP (n-C6:0ACP) + Malonyl-[acyl-carrier protein] -> 3-Oxooctanoyl-[acyl-carrier protein] + Acyl carrier protein + CO2 | cytosol | 2.3.1.86 | PP_1916 or PP_3303 or PP_4175 | -
3-oxoacyl-[acyl-carrier-protein] reductase (n-C8:0) | 3-Oxooctanoyl-[acyl-carrier protein] + H+ + NADPH <-> (R)-3-Hydroxyoctanoyl-[acyl-carrier protein] + NADP+ | cytosol | 1.1.1.100, 2.3.1.-, 2.3.1.85 | PP_1914 | -
3-hydroxyacyl-[acyl-carrier-protein] dehydratase (n-C8:0) | (R)-3-Hydroxyoctanoyl-[acyl-carrier protein] -> H2O + Trans-Oct-2-enoyl-[acyl-carrier protein] | cytosol | 2.3.1.-, 2.3.1.85, 2.3.1.86 | PP_1602 or PP_4174 | -
Enoyl-[acyl-carrier-protein] reductase (NADPH) (n-C8:0) | H+ + NADPH + Trans-Oct-2-enoyl-[acyl-carrier protein] -> Octanoyl-ACP (n-C8:0ACP) + NADP+ | cytosol | 2.3.1.86 | - | -
Fatty-acyl-ACP hydrolase | H2O + Octanoyl-ACP (n-C8:0ACP) -> Acyl carrier protein + H+ + Octanoate (n-C8:0) | cytosol | 3.1.2.21 | PP_0922 | -
3-oxoacyl-[acyl-carrier-protein] synthase (n-C10:0) | H+ + Malonyl-[acyl-carrier protein] + Octanoyl-ACP (n-C8:0ACP) -> 3-Oxodecanoyl-[acyl-carrier protein] + Acyl carrier protein + CO2 | cytosol | 2.3.1.86 | PP_1916 or PP_3303 or PP_4175 | -
3-oxoacyl-[acyl-carrier-protein] reductase (n-C10:0) | 3-Oxodecanoyl-[acyl-carrier protein] + H+ + NADPH <-> (R)-3-Hydroxydecanoyl-[acyl-carrier protein] + NADP+ | cytosol | 1.1.1.100, 2.3.1.-, 2.3.1.85 | PP_1914 | -
3-hydroxyacyl-[acyl-carrier-protein] dehydratase (n-C10:0) | (R)-3-Hydroxydecanoyl-[acyl-carrier protein] -> H2O + Trans-Dec-2-enoyl-[acyl-carrier protein] | cytosol | 2.3.1.-, 2.3.1.85, 2.3.1.86 | PP_1602 or PP_4174 | -
Trans-2-decenoyl-ACP isomerase | Trans-Dec-2-enoyl-[acyl-carrier protein] <-> Cis-dec-3-enoyl-[acyl-carrier protein] (n-C10:1) | cytosol | - | PP_4174 | -
3-oxoacyl-[acyl-carrier-protein] synthase (n-C12:1) | Cis-dec-3-enoyl-[acyl-carrier protein] (n-C10:1) + H+ + Malonyl-[acyl-carrier protein] -> 3-oxo-cis-dodec-5-enoyl-[acyl-carrier protein] + Acyl carrier protein + CO2 | cytosol | 2.3.1.41 | PP_4175 | -
3-oxoacyl-[acyl-carrier-protein] reductase (n-C12:1) | 3-oxo-cis-dodec-5-enoyl-[acyl-carrier protein] + H+ + NADPH -> (R)-3-hydroxy-cis-dodec-5-enoyl-[acyl-carrier protein] + NADP+ | cytosol | 1.1.1.100 | PP_1914 | -
3-hydroxyacyl-[acyl-carrier-protein] dehydratase (n-C12:1) | (R)-3-hydroxy-cis-dodec-5-enoyl-[acyl-carrier protein] -> H2O + Trans-3-cis-5-dodecenoyl-[acyl-carrier protein] | cytosol | 4.2.1.61 | PP_1602 or PP_4174 | -
Enoyl-[acyl-carrier-protein] reductase (NADH) (n-C12:1) | H+ + NADH + Trans-3-cis-5-dodecenoyl-[acyl-carrier protein] -> Cis-dodec-5-enoyl-[acyl-carrier protein] (n-C12:1) + NAD+ | cytosol | 1.3.1.9 | PP_4635 | -
3-oxoacyl-[acyl-carrier-protein] synthase (n-C14:1) | Cis-dodec-5-enoyl-[acyl-carrier protein] (n-C12:1) + H+ + Malonyl-[acyl-carrier protein] -> 3-oxo-cis-myristol-7-eoyl-[acyl-carrier protein] + Acyl carrier protein + CO2 | cytosol | 2.3.1.41 | PP_4175 | -
3-oxoacyl-[acyl-carrier-protein] reductase (n-C14:1) | 3-oxo-cis-myristol-7-eoyl-[acyl-carrier protein] + H+ + NADPH -> (R)-3-hydroxy-cis-myristol-7-eoyl-[acyl-carrier protein] + NADP+ | cytosol | 1.1.1.100 | PP_1914 | -
3-hydroxyacyl-[acyl-carrier-protein] dehydratase (n-C14:1) | (R)-3-hydroxy-cis-myristol-7-eoyl-[acyl-carrier protein] -> H2O + Trans-3-cis-7-myristoleoyl-[acyl-carrier protein] | cytosol | 4.2.1.61 | PP_1602 or PP_4174 | -
Enoyl-[acyl-carrier-protein] reductase (NADPH) (n-C14:1) | H+ + NADPH + Trans-3-cis-7-myristoleoyl-[acyl-carrier protein] -> NADP+ + Cis-tetradec-7-enoyl-[acyl-carrier protein] (n-C14:1) | cytosol | 1.3.1.10 | - | -
Fatty-acyl-ACP hydrolase | H2O + Cis-tetradec-7-enoyl-[acyl-carrier protein] (n-C14:1) -> Acyl carrier protein + H+ + Tetradecenoate (n-C14:1) | cytosol | 3.1.2.14 | PP_0922 | -
3-oxoacyl-[acyl-carrier-protein] synthase (n-C16:1) | H+ + Malonyl-[acyl-carrier protein] + Cis-tetradec-7-enoyl-[acyl-carrier protein] (n-C14:1) -> 3-oxo-cis-palm-9-eoyl-[acyl-carrier protein] + Acyl carrier protein + CO2 | cytosol | 2.3.1.41 | PP_4175 | -
3-oxoacyl-[acyl-carrier-protein] reductase (n-C16:1) | 3-oxo-cis-palm-9-eoyl-[acyl-carrier protein] + H+ + NADPH -> (R)-3-hydroxy-cis-palm-9-eoyl-[acyl-carrier protein] + NADP+ | cytosol | 1.1.1.100 | PP_1914 | -
3-hydroxyacyl-[acyl-carrier-protein] dehydratase (n-C16:1) | (R)-3-hydroxy-cis-palm-9-eoyl-[acyl-carrier protein] -> H2O + Trans-3-cis-9-palmitoleoyl-[acyl-carrier protein] | cytosol | 4.2.1.61 | PP_1602 or PP_4174 | -
Enoyl-[acyl-carrier-protein] reductase (NADPH) (n-C16:1) | H+ + NADPH + Trans-3-cis-9-palmitoleoyl-[acyl-carrier protein] -> Cis-hexadec-9-enoyl-[acyl-carrier protein] (n-C16:1) + NADP+ | cytosol | 1.3.1.10 | - | -
Fatty-acyl-ACP hydrolase | H2O + Cis-hexadec-9-enoyl-[acyl-carrier protein] (n-C16:1) -> Acyl carrier protein + H+ + Hexadecenoate (n-C16:1) | cytosol | 3.1.2.14 | PP_0922 | -
3-oxoacyl-[acyl-carrier-protein] synthase (n-C18:1) | H+ + Cis-hexadec-9-enoyl-[acyl-carrier protein] (n-C16:1) + Malonyl-[acyl-carrier protein] -> 3-oxo-cis-vacc-11-enoyl-[acyl-carrier protein] + Acyl carrier protein + CO2 | cytosol | 2.3.1.179 | PP_4175 | -
3-oxoacyl-[acyl-carrier-protein] reductase (n-C18:1) | 3-oxo-cis-vacc-11-enoyl-[acyl-carrier protein] + H+ + NADPH -> (R)-3-hydroxy-cis-vacc-11-enoyl-[acyl-carrier protein] + NADP+ | cytosol | 1.1.1.100 | PP_1914 | -
3-hydroxyacyl-[acyl-carrier-protein] dehydratase (n-C18:1) | (R)-3-hydroxy-cis-vacc-11-enoyl-[acyl-carrier protein] -> H2O + Trans-3-cis-11-vacceoyl-[acyl-carrier protein] | cytosol | 4.2.1.61 | PP_1602 or PP_4174 | -
Enoyl-[acyl-carrier-protein] reductase (NADPH) (n-C18:1) | H+ + NADPH + Trans-3-cis-11-vacceoyl-[acyl-carrier protein] -> NADP+ + Cis-octadec-11-enoyl-[acyl-carrier protein] (n-C18:1) | cytosol | 1.3.1.10 | - | -
Enoyl-[acyl-carrier-protein] reductase (NADPH) (n-C12:1) | H+ + NADPH + Trans-3-cis-5-dodecenoyl-[acyl-carrier protein] -> Cis-dodec-5-enoyl-[acyl-carrier protein] (n-C12:1) + NADP+ | cytosol | 1.3.1.10 | - | -
Enoyl-[acyl-carrier-protein] reductase (NADPH) (n-C10:0) | H+ + NADPH + Trans-Dec-2-enoyl-[acyl-carrier protein] -> Decanoyl-ACP (n-C10:0ACP) + NADP+ | cytosol | 2.3.1.86 | - | -
Fatty-acyl-ACP hydrolase | Decanoyl-ACP (n-C10:0ACP) + H2O -> Acyl carrier protein + Decanoate (n-C10:0) + H+ | cytosol | 3.1.2.21 | PP_0922 | -
3-oxoacyl-[acyl-carrier-protein] synthase (n-C12:0) | Decanoyl-ACP (n-C10:0ACP) + H+ + Malonyl-[acyl-carrier protein] -> 3-Oxododecanoyl-[acyl-carrier protein] + Acyl carrier protein + CO2 | cytosol | 2.3.1.86 | PP_1916 or PP_3303 or PP_4175 | -
3-oxoacyl-[acyl-carrier-protein] reductase (n-C12:0) | 3-Oxododecanoyl-[acyl-carrier protein] + H+ + NADPH <-> (R)-3-Hydroxydodecanoyl-[acyl-carrier protein] + NADP+ | cytosol | 1.1.1.100, 2.3.1.-, 2.3.1.85 | PP_1914 | -
3-hydroxyacyl-[acyl-carrier-protein] dehydratase (n-C12:0) | (R)-3-Hydroxydodecanoyl-[acyl-carrier protein] -> H2O + Trans-Dodec-2-enoyl-[acyl-carrier protein] | cytosol | 2.3.1.-, 2.3.1.85, 2.3.1.86 | PP_1602 or PP_4174 | -
Enoyl-[acyl-carrier-protein] reductase (NADPH) (n-C12:0) | H+ + NADPH + Trans-Dodec-2-enoyl-[acyl-carrier protein] -> Dodecanoyl-ACP (n-C12:0ACP) + NADP+ | cytosol | 2.3.1.86 | - | -
Fatty-acyl-ACP hydrolase | Dodecanoyl-ACP (n-C12:0ACP) + H2O -> Acyl carrier protein + Dodecanoate (n-C12:0) + H+ | cytosol | 3.1.2.21 | PP_0922 | -
3-oxoacyl-[acyl-carrier-protein] synthase (n-C14:0) | Dodecanoyl-ACP (n-C12:0ACP) + H+ + Malonyl-[acyl-carrier protein] -> 3-Oxotetradecanoyl-[acyl-carrier protein] + Acyl carrier protein + CO2 | cytosol | 2.3.1.86 | PP_1916 or PP_3303 or PP_4175 | -
3-oxoacyl-[acyl-carrier-protein] reductase (n-C14:0) | 3-Oxotetradecanoyl-[acyl-carrier protein] + H+ + NADPH <-> (R)-3-Hydroxytetradecanoyl-[acyl-carrier protein] + NADP+ | cytosol | 1.1.1.100, 2.3.1.-, 2.3.1.85 | PP_1914 | -
3-hydroxyacyl-[acyl-carrier-protein] dehydratase (n-C14:0) | (R)-3-Hydroxytetradecanoyl-[acyl-carrier protein] -> H2O + Trans-Tetradec-2-enoyl-[acyl-carrier protein] | cytosol | 2.3.1.-, 2.3.1.85, 2.3.1.86 | PP_1602 or PP_4174 | -
Enoyl-[acyl-carrier-protein] reductase (NADPH) (n-C14:0) | H+ + NADPH + Trans-Tetradec-2-enoyl-[acyl-carrier protein] -> Myristoyl-ACP (n-C14:0ACP) + NADP+ | cytosol | 2.3.1.86 | - | -
Fatty-acyl-ACP hydrolase | H2O + Myristoyl-ACP (n-C14:0ACP) -> Acyl carrier protein + H+ + Tetradecanoate (n-C14:0) | cytosol | 3.1.2.14 | PP_0922 | -
3-oxoacyl-[acyl-carrier-protein] synthase (n-C16:0) | H+ + Malonyl-[acyl-carrier protein] + Myristoyl-ACP (n-C14:0ACP) -> 3-Oxohexadecanoyl-[acyl-carrier protein] + Acyl carrier protein + CO2 | cytosol | 2.3.1.86 | PP_1916 or PP_3303 or PP_4175 | -
3-oxoacyl-[acyl-carrier-protein] reductase (n-C16:0) | 3-Oxohexadecanoyl-[acyl-carrier protein] + H+ + NADPH <-> R-3-hydroxypalmitoyl-[acyl-carrier protein] + NADP+ | cytosol | 1.1.1.100, 2.3.1.-, 2.3.1.85 | PP_1914 | -
3-hydroxyacyl-[acyl-carrier-protein] dehydratase (n-C16:0) | R-3-hydroxypalmitoyl-[acyl-carrier protein] -> H2O + Trans-Hexadec-2-enoyl-[acyl-carrier protein] | cytosol | 2.3.1.-, 2.3.1.85, 2.3.1.86 | PP_1602 or PP_4174 | -
Enoyl-[acyl-carrier-protein] reductase (NADPH) (n-C16:0) | H+ + NADPH + Trans-Hexadec-2-enoyl-[acyl-carrier protein] -> NADP+ + Palmitoyl-ACP (n-C16:0ACP) | cytosol | 1.3.1.10 | - | -
Fatty-acyl-ACP hydrolase | H2O + Palmitoyl-ACP (n-C16:0ACP) -> Acyl carrier protein + H+ + Hexadecanoate (n-C16:0) | cytosol | 3.1.2.14 | PP_0922 | -
3-oxoacyl-[acyl-carrier-protein] synthase (n-C18:0) | H+ + Malonyl-[acyl-carrier protein] + Palmitoyl-ACP (n-C16:0ACP) -> 3-Oxooctadecanoyl-[acyl-carrier protein] + Acyl carrier protein + CO2 | cytosol | 2.3.1.41 | PP_4175 | -
3-oxoacyl-[acyl-carrier-protein] reductase (n-C18:0) | 3-Oxooctadecanoyl-[acyl-carrier protein] + H+ + NADPH <-> (R)-3-Hydroxyoctadecanoyl-[acyl-carrier protein] + NADP+ | cytosol | 1.1.1.100 | PP_1914 | -
3-hydroxyacyl-[acyl-carrier-protein] dehydratase (n-C18:0) | (R)-3-Hydroxyoctadecanoyl-[acyl-carrier protein] -> H2O + Trans-octadec-2-enoyl-[acyl-carrier protein] | cytosol | 2.3.1.-, 4.2.1.-, 4.2.1.61 | PP_1602 or PP_4174 | -
Enoyl-[acyl-carrier-protein] reductase (NADPH) (n-C18:0) | H+ + NADPH + Trans-octadec-2-enoyl-[acyl-carrier protein] -> Octadecanoyl-ACP (n-C18:0ACP) + NADP+ | cytosol | 1.3.1.10 | - | -

Genes: PP_1602, PP_4174, PP_0542, PP_0543, PP_0922, PP_4762, PP_0418, PP_2213, PP_4549, PP_4550, PP_5411, PP_3821, PP_5409, PP_0736, PP_1277, PP_1776, PP_1334, PP_4716, PP_5288, PP_0265, PP_1782, PP_1332, PP_1811, PP_0964, PP_1337, PP_1335, PP_0547, PP_1338, PP_1904, PP_3745, PP_2862, PP_1333, PP_4635, PP_1804, PP_1339, PP_4346, PP_1914, PP_1916, PP_3303, PP_4175